Streptomycin biosynthesis - Paenibacillus sp. 32O-W
KEGG pathway pow00521
Organism: Paenibacillus sp. 32O-W (Prokaryotes > Bacteria > Bacilli > Paenibacillus)
Projected from a reference pathway through KEGG orthologs, so not all of it need apply to this organism.
Class: Metabolism > Biosynthesis of other secondary metabolites

Streptomycin is an aminocyclitol-aminoglycoside antibiotic produced by Streptomyces griseus. Streptomycin consists of aminocyclitol (streptidine), 6-deoxyhexose (streptose), and N-methyl-L-glucosamine moieties, which are formed by independent biosynthetic pathways. All of the moieties are derived from D-glucose. The streptidine moiety is synthesized via myo-inositol, which is then oxidized at C-1 and transaminated to give scyllo-inosamine. After phosphorylation, the compound is transamidinated by arginine. The same procedure is repeated at the C-3 position. The streptose moiety is made from D-glucose via a dTDP-glucose pathway. The exact biosynthetic route for the N-methyl-L-glucosamine moiety is unknown, though the biosynthetic gene cluster have been proposed.

## dTDP-L-Rha biosynthesis, Glc-1P => dTDP-L-Rha (module M00793, complete in this genome)
1. D-Glucose 1-phosphate => dTDP-glucose. dTTP + D-Glucose 1-phosphate <=> Diphosphate + dTDP-glucose (R02328, EC 2.7.7.24). Catalysed by glucose-1-phosphate thymidylyltransferase: IJ21_05150.
2. dTDP-glucose => dTDP-4-oxo-6-deoxy-D-glucose. dTDP-glucose <=> dTDP-4-oxo-6-deoxy-D-glucose + H2O (R06513, EC 4.2.1.46). Catalysed by dTDP-glucose 4,6-dehydratase: IJ21_05170.
3. dTDP-4-oxo-6-deoxy-D-glucose <=> dTDP-4-dehydro-beta-L-rhamnose (R06514, EC 5.1.3.13). Catalysed by dTDP-4-dehydrorhamnose 3,5-epimerase: IJ21_05160.
4. dTDP-4-dehydro-beta-L-rhamnose => dTDP-L-rhamnose. dTDP-L-rhamnose + NADP+ <=> dTDP-4-dehydro-beta-L-rhamnose + NADPH + H+ (R02777, EC 1.1.1.133). Catalysed by dTDP-4-dehydrorhamnose reductase: IJ21_05180.

## Further reactions
D-Glucose 1-phosphate <=> D-Glucose 6-phosphate (R08639, EC 5.4.2.2). Catalysed by phosphoglucomutase: IJ21_06310; phosphomannomutase / phosphoglucomutase: IJ21_24820.
1D-myo-Inositol 3-phosphate => myo-Inositol. 1D-myo-Inositol 3-phosphate + H2O <=> myo-Inositol + Orthophosphate (R01187, EC 3.1.3.25). Catalysed by myo-inositol-1(or 4)-monophosphatase: IJ21_46770.
myo-Inositol => 2,4,6/3,5-Pentahydroxycyclohexanone. myo-Inositol + NAD+ <=> 2,4,6/3,5-Pentahydroxycyclohexanone + NADH + H+ (R01183, EC 1.1.1.18). Catalysed by myo-inositol 2-dehydrogenase / D-chiro-inositol 1-dehydrogenase: IJ21_22530, IJ21_27580.
D-Glucose => D-Glucose 6-phosphate. ATP + D-Glucose <=> ADP + D-Glucose 6-phosphate (R00299, EC 2.7.1.2). Catalysed by glucokinase: IJ21_01390, IJ21_01700, IJ21_09270, IJ21_10580, IJ21_16940.

## Modules complete in this genome
dTDP-L-Rha biosynthesis, Glc-1P => dTDP-L-Rha (M00793)
